Sulfur metabolism in Brucella melitensis bv. 1 str. 16M
Subsystem of 224914.11 (emmamglass/ProbioticsAndWomensHealth), a genome-scale metabolic model of Brucella melitensis bv. 1 str. 16M. It holds 9 reactions and 12 genes.
The model file names no subsystems; reactions are grouped by the subsystem or pathway that their identifiers have in BiGG, VMH, KEGG or MetaCyc, so a group may be only a fragment of its pathway.
Gene identifiers with a prefix, such as aro:B0909_07320, appear to be sequence matches in KEGG and can belong to other species.

1. thiosulfate:cyanide sulfurtranserase (rxn01416_c), EC 2.8.1.1
   HCN + H2S2O3 <=> Thiocyanate + Sulfite + H+  (cytosol)
   Genes: aro:B0909_07320 or bme:BMEI0931 or pcv:BCS7_19630

2. alkanesulfonate, reduced-FMN:oxygen oxidoreductase (rxn07204_c), EC 1.14.14.5
   Alkanesulfonate + FMNH2 + O2 <=> FMN + H2O + Sulfite + RCHO  (cytosol)
   Genes: pam:PANA_1376

3. Phosphoadenylyl-Sulfate Reductase (Thioredoxin) (rxn33736_c), EC 1.8.4.8
   3-phosphoadenylylsulfate + trdrd <=> Adenosine 3-5-bisphosphate + H+ + Sulfite + trdox  (cytosol)
   Genes: bmel:DK63_1720 or phl:KKY_1894

4. Sulfite oxidase (rxn32966_c), EC 1.8.3.1
   H2O + O2 + Sulfite => H2O2 + Sulfate + H+  (cytosol)
   Genes: sauo:BV401_30215 or bic:LMTR13_15790

5. Sulfite Reductase (Ferredoxin) (rxn32796_c), EC 1.8.7.1
   6 H+ + Sulfite + 6 Reducedferredoxin <=> 3 H2O + H2S + 6 Oxidizedferredoxin  (cytosol)
   Genes: nio:NITINOP_1273

6. 3'-Phospho-5'-Adenylyl Sulfate 3'-Phosphohydrolase (rxn33222_c), EC 3.1.3.7
   H2O + 3-phosphoadenylylsulfate => Phosphate + APS  (cytosol)
   Genes: bme:BMEI1753

7. thiosulfate:6-decylubiquinone oxidoreductase (rxn04961_c), EC 1.8.5.2
   Decylubiquinone + 2 H2S2O3 <=> Decylubiquinol + Tetrathionate  (cytosol)
   Genes: clg:Calag_1231

8. dimethyl sulfide:menaquinone oxidoreductase (rxn16343_c), EC 1.8.5.3
   Methyl sulfide + H2O + mql7 <=> DMSO + Menaquinol  (cytosol)
   Genes: vas:GT360_16685

9. L-Homocysteine Hydrogen-Sulfide-Lyase (Deaminating; 2-Oxobutanoate-Forming) (rxn00949_c), EC 4.4.1.2
   H2O + Homocysteine => NH3 + H+ + 2-Oxobutyrate + H2S  (cytosol)

Genes: aro:B0909_07320, bme:BMEI0931, pcv:BCS7_19630, bme:BMEI1753, clg:Calag_1231, pam:PANA_1376, bmel:DK63_1720, phl:KKY_1894, sauo:BV401_30215, bic:LMTR13_15790, nio:NITINOP_1273, vas:GT360_16685